Peptide metabolism in Acinetobacter lwoffii WJ10621
Subsystem of AGORA 1.03 Acinetobacter lwoffii WJ10621, a genome-scale metabolic model of Acinetobacter lwoffii WJ10621. It holds 18 reactions and 4 genes.

1. Hydrolysis of L-alanyl-L-aspartate
   L-alanyl-L-aspartate + H2O <-> L-alanine + L-aspartate(1-)  (cytosol)
   Genes: (g.23426.CDS.2829 or g.23426.CDS.174) or g.23426.CDS.1278 or g.23426.CDS.760

2. Hydrolysis of L-alanyl-L-glutamine
   L-alanyl-L-glutamine + H2O <-> L-alanine + L-glutamine  (cytosol)
   Genes: (g.23426.CDS.174 or g.23426.CDS.2829) or g.23426.CDS.1278 or g.23426.CDS.760

3. Hydrolysis of L-alanyl-L-glutamate
   L-alanyl-L-glutamate + H2O <-> L-alanine + L-glutamate(1-)  (cytosol)
   Genes: (g.23426.CDS.174 or g.23426.CDS.2829) or g.23426.CDS.1278 or g.23426.CDS.760

4. Hydrolysis of L-alanylglycine
   L-alanylglycine + H2O <-> L-alanine + Glycine  (cytosol)
   Genes: (g.23426.CDS.2829 or g.23426.CDS.174) or g.23426.CDS.1278 or g.23426.CDS.760

5. Hydrolysis of L-alanyl-L-histidine
   L-alanyl-L-histidine + H2O <-> L-alanine + L-histidine  (cytosol)
   Genes: (g.23426.CDS.2829 or g.23426.CDS.174) or g.23426.CDS.1278 or g.23426.CDS.760

6. Hydrolysis of L-alanyl-L-leucine
   L-alanyl-L-leucine + H2O <-> L-alanine + L-leucine  (cytosol)
   Genes: (g.23426.CDS.2829 or g.23426.CDS.174) or g.23426.CDS.1278 or g.23426.CDS.760

7. Hydrolysis of L-alanyl-L-threonine
   L-alanyl-L-threonine + H2O <-> L-alanine + L-threonine  (cytosol)
   Genes: (g.23426.CDS.174 or g.23426.CDS.2829) or g.23426.CDS.1278 or g.23426.CDS.760

8. Hydrolysis of L-methionyl-L-alanine
   H2O + L-methionyl-L-alanine <-> L-alanine + L-methionine  (cytosol)
   Genes: (g.23426.CDS.2829 or g.23426.CDS.174) or g.23426.CDS.1278 or g.23426.CDS.760

9. Hydrolysis of Glycyl-L-methionine
   Glycyl-L-methionine + H2O <-> Glycine + L-methionine  (cytosol)
   Genes: (g.23426.CDS.174 or g.23426.CDS.2829) or g.23426.CDS.1278 or g.23426.CDS.760

10. Hydrolysis of Glycyl-L-asparagine
   Glycyl-L-asparagine + H2O <-> L-asparagine + Glycine  (cytosol)
   Genes: (g.23426.CDS.2829 or g.23426.CDS.174) or g.23426.CDS.1278 or g.23426.CDS.760

11. Hydrolysis of Glycyl-L-aspartate
   Glycyl-L-aspartate + H2O <-> L-aspartate(1-) + Glycine  (cytosol)
   Genes: (g.23426.CDS.2829 or g.23426.CDS.174) or g.23426.CDS.1278 or g.23426.CDS.760

12. Hydrolysis of Glycyl-L-glutamine
   Glycyl-L-glutamine + H2O <-> L-glutamine + Glycine  (cytosol)
   Genes: (g.23426.CDS.2829 or g.23426.CDS.174) or g.23426.CDS.1278 or g.23426.CDS.760

13. Hydrolysis of Glycyl-L-glutamate
   Glycyl-L-glutamate + H2O <-> L-glutamate(1-) + Glycine  (cytosol)
   Genes: (g.23426.CDS.174 or g.23426.CDS.2829) or g.23426.CDS.1278 or g.23426.CDS.760

14. Hydrolysis of Glycylleucine, EC 3.4.11.2
   Glycylleucine + H2O <-> Glycine + L-leucine  (cytosol)
   Genes: (g.23426.CDS.174 or g.23426.CDS.2829) or g.23426.CDS.1278 or g.23426.CDS.760

15. Hydrolysis of Glycylphenylalanine, EC 3.4.11.2, 3.4.13
   Glycylphenylalanine + H2O <-> Glycine + L-phenylalanine  (cytosol)
   Genes: (g.23426.CDS.174 or g.23426.CDS.2829) or g.23426.CDS.1278 or g.23426.CDS.760

16. Hydrolysis of Prolylglycine, EC 3.4.13.18
   Glycylproline + H2O <-> Glycine + L-proline  (cytosol)
   Genes: (g.23426.CDS.174 or g.23426.CDS.2829) or g.23426.CDS.1278 or g.23426.CDS.760

17. Hydrolysis of Glycyl-L-tyrosine
   Glycyl-L-tyrosine + H2O <-> Glycine + L-tyrosine  (cytosol)
   Genes: (g.23426.CDS.2829 or g.23426.CDS.174) or g.23426.CDS.1278 or g.23426.CDS.760

18. Gly-Cys aminopeptidase
   Gly-Cys + H2O -> L-cysteine + Glycine  (cytosol)
   Genes: (g.23426.CDS.174 or g.23426.CDS.2829) or g.23426.CDS.1278 or g.23426.CDS.760

Genes: g.23426.CDS.2829, g.23426.CDS.174, g.23426.CDS.1278, g.23426.CDS.760